Glyoxylate and dicarboxylate metabolism in Campylobacter fetus subsp. fetus 82-40
Subsystem of 360106.6 (emmamglass/PATHGENN), a genome-scale metabolic model of Campylobacter fetus subsp. fetus 82-40. It holds 8 reactions and 20 genes.
The model file names no subsystems; reactions are grouped by the subsystem or pathway that their identifiers have in BiGG, VMH, KEGG or MetaCyc, so a group may be only a fragment of its pathway.
Gene identifiers with a prefix, such as cff:CFF8240_0391, appear to be sequence matches in KEGG and can belong to other species.

reaction | equation | compartment | EC | gene rule | PMID
rxn35247_c: Phosphoglycolate Phosphatase, Glyoxysomal | 2-Phosphoglycolate + H2O → Glycolate + Phosphate | cytosol | 3.1.3.18 | cff:CFF8240_0391 or cff:CFF8240_0915 | -
rxn34231_c: (S)-2-Hydroxy-Acid Oxidase | O2 + Glycolate → H2O2 + Glyoxalate | cytosol | 1.1.3.15 | cff:CFF8240_0693 or cff:CFF8240_1568 or saci:Sinac_1445 or dao:Desac_0637 | -
rxn34300_c: Glycolate dehydrogenase (NAD) | NAD + Glycolate ⇌ NADH + Glyoxalate + H+ | cytosol | 1.1.1.26, 1.1.1.29, 1.1.99.14 | cff:CFF8240_1663 | -
rxn31381_c: CAT | 2 H2O2 → 2 H2O + O2 | cytosol | 1.11.1.21, 1.11.1.6 | cft:CFF04554_1761 or cff:CFF8240_1057 or rsa:RSal33209_0845 or cfz:CSG_19400 | -
rxn31785_c: Glycolaldehyde Dehydrogenase | H2O + NAD + Glycolaldehyde → NADH + 2 H+ + Glycolate | cytosol | 1.2.1.21 | cff:CFF8240_0070 | -
rxn32194_c: Formyltetrahydrofolate Hydrolase | H2O + 10-Formyltetrahydrofolate ⇌ Formate + H+ + Tetrahydrofolate | cytosol | 3.5.1.10 | cff:CFF8240_0822 | -
rxn33328_c: Nad+ Oxidoreductase | NAD + Formate → NADH + CO2 | cytosol | 1.17.1.9, 1.2.1.2 | adt:APT56_01940 or cff:CFF8240_1483 or hdi:HDIA_0957 or cfv:CFVI03293_1583 or cff:CFF8240_1540 or amyy:YIM_19090 | -
rxn19763_c: Aminomethyltransferase | NAD + Glycine + Tetrahydrofolate ⇌ NADH + CO2 + NH3 + 5-10-Methylenetetrahydrofolate | cytosol | 1.4.4.2, 1.8.1.4, 2.1.2.10 | acr:Acry_1621 | -